SRR9220717.asm1 (Gibbons-Lab/2021_microbiome_course_data): Heavy Metal Tolerance
Organism: an organism or community that the file does not name
6 reactions and 3 genes.
The model file names no subsystems; reactions are grouped by the subsystem or pathway that their identifiers have in BiGG, VMH, KEGG or MetaCyc, so a group may be only a fragment of its pathway.

- Arsenite [cytosol] + H+ [periplasm] → Arsenite [periplasm] + H+ [cytosol]. Arsenite transporter via proton antiport  periplasm, encoded by k141_48_27.
- Cadmium [cytosol] + H+ [periplasm] → Cadmium [extracellular space] + H+ [cytosol]. Cadmium  Cd2  transport out via proton antiport  cytosolexternal, encoded by k141_187_9.
- Cadmium [periplasm] + H+ [periplasm] → Cadmium [extracellular space] + H+ [cytosol]. Cadmium  Cd2  transport out via proton antiport  periplasmexternal, encoded by k141_187_9.
- Copper [cytosol] + H+ [periplasm] + Potassium [periplasm] → Copper [periplasm] + H+ [cytosol] + Potassium [cytosol]. Copper  Cu2  transport out via proton antiport  periplasm, encoded by k141_40_54.
- H+ [periplasm] + Zinc [cytosol] → H+ [cytosol] + Zinc [extracellular space]. Zinc  Zn2  transport out via proton antiport  cytosolexternal, encoded by k141_187_9.
- H+ [periplasm] + Zinc [periplasm] → H+ [cytosol] + Zinc [extracellular space]. Zinc  Zn2  transport out via proton antiport  periplasmexternal, encoded by k141_187_9.

Genes: k141_48_27, k141_187_9, k141_40_54